Path2Models BMID000000140316: Inositol phosphate metabolism
Organism: Bartonella bacilliformis (strain ATCC 35685 / KC583)
5 reactions and 4 genes.
The model assigns no subsystems; reactions are grouped by the KEGG pathway of their KEGG reaction, so a group may be only a fragment of its pathway. Arrows are two-way because the pipeline did not curate directions.

- glycerone phosphate ⇌ D-glyceraldehyde 3-phosphate in the intracellular. D-glyceraldehyde-3-phosphate aldose-ketose-isomerase (EC 5.3.1.1), encoded by tpiA [BARBAKC583_0528] or MetaCyc_GHRY_528_MONOMER.
- H2O + 1D-myo-inositol 4-phosphate(2-) ⇌ myo-inositol + phosphate in the intracellular. 1D-myo-Inositol 4-phosphate phosphohydrolase (EC 3.1.3.25), encoded by BARBAKC583_RS00780 [BARBAKC583_0159].
- H2O + 1D-myo-inositol 3-phosphate(2-) ⇌ myo-inositol + phosphate in the intracellular. 1D-myo-Inositol 3-phosphate phosphohydrolase (EC 3.1.3.25), encoded by BARBAKC583_RS00780 [BARBAKC583_0159] or MetaCyc_GHRY_159_MONOMER.
- H2O + 1D-myo-inositol 1-phosphate(2-) ⇌ myo-inositol + phosphate in the intracellular. 1D-myo-Inositol 1-phosphate phosphohydrolase (EC 3.1.3.25), encoded by BARBAKC583_RS00780 [BARBAKC583_0159] or MetaCyc_GHRY_159_MONOMER.
- beta-D-glucose 6-phosphate(2-) ⇌ 1D-myo-inositol 3-phosphate(2-) in the intracellular. 1D-myo-inositol-3-phosphate lyase (isomerizing) (EC 5.5.1.4), no gene assigned.

Genes: tpiA, MetaCyc_GHRY_528_MONOMER, BARBAKC583_RS00780, MetaCyc_GHRY_159_MONOMER